Cardiolipin Biosynthesis CL(i-14:0/17:0/i-17:0/21:0) (PW323240)

Organism: Mus musculus
Category: Metabolic
Propagated by homology from PW239266

Reactions among these elements
1. Dihydroxyacetone phosphate + NADH => Glycerol 3-phosphate + NAD; catalysed by Glycerol-3-phosphate dehydrogenase [NAD(+)], cytoplasmic (Gpd1)
2. Isotetradecanoyl-CoA + Glycerol 3-phosphate => Coenzyme A + LysoPA(i-14:0/0:0); catalysed by Glycerol-3-phosphate acyltransferase

Proteins
Glycerol-3-phosphate dehydrogenase [NAD(+)], cytoplasmic (Gpd1, P13707); Glycerol-3-phosphate dehydrogenase [NAD(+)], cytoplasmic (Gpd1, Q5DTS5); 1-Acyl-sn-glycerol-3-phosphate acyltransferase epsilon (Agpat5, Q9D1E8); 1-acyl-sn-glycerol-3-phosphate acyltransferase epsilon (Agpat5, Q8CGN6); Phosphatidate cytidylyltransferase 2 (Cds2, Q99L43); Phosphatidate cytidylyltransferase 2 (Cds2, Q6NSU1); CDP-diacylglycerol--glycerol-3-phosphate 3-phosphatidyltransferase, mitochondrial (Pgs1, Q8BHF7); CDP-diacylglycerol--glycerol-3-phosphate 3-phosphatidyltransferase, mitochondrial (Pgs1, Q8R4R7); Phosphatidylglycerophosphatase and protein-tyrosine phosphatase 1 (Ptpmt1, Q66GT5); Phosphatidylglycerophosphatase and protein-tyrosine phosphatase 1 (Ptpmt1, Q9D622); Glycerol-3-phosphate acyltransferase; Cardiolipin synthase

Genes in the diagram
Gpam, Crls1

Metabolites
Coenzyme A; Cytidine monophosphate; Cytidine triphosphate; Dihydroxyacetone phosphate; Glycerol 3-phosphate; Heptadecanoyl-CoA; Hydrogen Ion; Isotetradecanoyl-CoA; LysoPA(i-14:0/0:0); NAD; NADH; PG(16:0/16:0); Phosphate; Pyrophosphate; Water

Description
Cardiolipin (CL) is an important component of the inner mitochondrial membrane where it constitutes about 20% of the total lipid composition. It is essential for the optimal function of numerous enzymes that are involved in mitochondrial energy metabolism (Wikipedia). Cardiolipin biosynthesis occurs mainly in the mitochondria, but there also exists an alternative synthesis route for CDP-diacylglycerol that takes place in the endoplasmic reticulum. This second route may supplement this pathway. All membrane-localized enzymes are coloured dark green in the image. First, dihydroxyacetone phosphate (or glycerone phosphate) from glycolysis is used by the cytosolic enzyme glycerol-3-phosphate dehydrogenase [NAD(+)] to synthesize sn-glycerol 3-phosphate. Second, the mitochondrial outer membrane enzyme glycerol-3-phosphate acyltransferase esterifies an acyl-group to the sn-1 position of sn-glycerol 3-phosphate to form 1-acyl-sn-glycerol 3-phosphate (lysophosphatidic acid or LPA). Third, the enzyme 1-acyl-sn-glycerol-3-phosphate acyltransferase converts LPA into phosphatidic acid (PA or 1,2-diacyl-sn-glycerol 3-phosphate) by esterifying an acyl-group to the sn-2 position of the glycerol backbone. PA is then transferred to the inner mitochondrial membrane to continue cardiolipin synthesis. Fourth, magnesium-dependent phosphatidate cytidylyltransferase catalyzes the conversion of PA into CDP-diacylglycerol. Fifth, CDP-diacylglycerol--glycerol-3-phosphate 3-phosphatidyltransferase synthesizes phosphatidylglycerophosphate (PGP). Sixth, phosphatidylglycerophosphatase and protein-tyrosine phosphatase dephosphorylates PGP to form phosphatidylglycerol (PG). Last, cardiolipin synthase catalyzes the synthesis of cardiolipin by transferring a phosphatidyl group from a second CDP-diacylglycerol to PG. It requires a divalent metal cation cofactor.